Transport in Komagataella phaffii GS115 (part 27 of 32)
Subsystem of modelPP_hLF (edkerk/pcSecYeastSpecies), a genome-scale metabolic model of Komagataella phaffii GS115. It holds 6212 reactions and 186 genes.
The model file names no subsystems; reactions are grouped by the subsystem or pathway that their identifiers have in BiGG, VMH, KEGG or MetaCyc, so a group may be only a fragment of its pathway.

reaction | equation | compartment | EC | gene rule | PMID
PAS_FragB_0027_Post_translation_PSTA_sec_BIP_NEFS_complex | 23 H2O [cytoplasm] + 23 ATP [cytoplasm] + PAS_FragB_0027_translocate_3 [cytoplasm] -> 23 H+ [cytoplasm] + 23 Phosphate [cytoplasm] + 23 ADP [cytoplasm] + PAS_FragB_0027 [endoplasmic reticulum] | several | - | - | -
PAS_FragB_0027_Signal peptidase | H2O [cytoplasm] + PAS_FragB_0027_translocate_3 [cytoplasm] -> PAS_FragB_0027 [endoplasmic reticulum] + PAS_FragB_0027_sp [endoplasmic reticulum] | several | - | - | -
PAS_FragB_0027_export sp to cytosol | PAS_FragB_0027_sp [endoplasmic reticulum] -> PAS_FragB_0027_sp [cytoplasm] | several | - | - | -
PAS_FragB_0027_M9_Survaliancecplx formation of misfoled protein_Yos9p_Hrd1p_Hrd3p | 8 Ubiquitin_for_Transfer [cytoplasm] + PAS_FragB_0027_M9_misf_G5 [endoplasmic reticulum] -> 8 Ubiquitin [cytoplasm] + PAS_FragB_0027_M9_misf_G6 [cytoplasm] | several | - | - | -
PAS FragB 0027 M9 ERAD sec Dsk2p Rad23p Png1p Uba1p complex | PAS_FragB_0027_M9_misf_G6 [cytoplasm] -> 2 N-Acetyl-D-glucosamine 1-phosphate [cytoplasm] + 7 D-Mannose [endoplasmic reticulum] + PAS_FragB_0027_misfolding [cytoplasm] | several | - | - | -
PAS_FragB_0027_M8_COPII_common_ERGLA_Sec12p_Sar1p_Sec23p_Sec24p_Erv29p COPII formation | PAS_FragB_0027_M8_COP_coated [endoplasmic reticulum] -> PAS_FragB_0027_M8_COP_coated [cytoplasm] | several | - | - | -
PAS_FragB_0027_M8_COPII_common_ERGLA_Ypt1p_Uso1p_Bet3p_Bet5p_Trs20p_Trs23p_Trs31p_Trs33p COPII fusion | H2O [cytoplasm] + GTP [cytoplasm] + PAS_FragB_0027_M8_COP_coated [cytoplasm] -> H+ [cytoplasm] + Phosphate [cytoplasm] + GDP [cytoplasm] + PAS_FragB_0027_M8 [Golgi] | several | - | - | -
PAS_FragB_0071_Post_translation_PSTA_sec_BIP_NEFS_complex | 15 H2O [cytoplasm] + 15 ATP [cytoplasm] + PAS_FragB_0071_translocate_3 [cytoplasm] -> 15 H+ [cytoplasm] + 15 Phosphate [cytoplasm] + 15 ADP [cytoplasm] + PAS_FragB_0071 [endoplasmic reticulum] | several | - | - | -
PAS_FragB_0071_Signal peptidase | H2O [cytoplasm] + PAS_FragB_0071_translocate_3 [cytoplasm] -> PAS_FragB_0071 [endoplasmic reticulum] + PAS_FragB_0071_sp [endoplasmic reticulum] | several | - | - | -
PAS_FragB_0071_export sp to cytosol | PAS_FragB_0071_sp [endoplasmic reticulum] -> PAS_FragB_0071_sp [cytoplasm] | several | - | - | -
PAS_FragB_0071_ERADM_sec_Sbh1p_Sss1p_Ssh1p_Cdc48p_Ubx2p_Ufd1p_Npl4p_complex | 8 Ubiquitin_for_Transfer [cytoplasm] + PAS_FragB_0071_misf_G5 [endoplasmic reticulum] -> 8 Ubiquitin [cytoplasm] + PAS_FragB_0071_misf_G6 [cytoplasm] | several | - | - | -
PAS_FragB_0071_COPII_common_ERGLA_Sec12p_Sar1p_Sec23p_Sec24p_Erv29p COPII formation | PAS_FragB_0071_COP_coated [endoplasmic reticulum] -> PAS_FragB_0071_COP_coated [cytoplasm] | several | - | - | -
PAS_FragB_0071_COPII_common_ERGLA_Ypt1p_Uso1p_bug1p_Bet3p_Bet5p_Trs20p_Trs23p_Trs31p_Trs33p COPII fusion | H2O [cytoplasm] + GTP [cytoplasm] + PAS_FragB_0071_COP_coated [cytoplasm] -> H+ [cytoplasm] + Phosphate [cytoplasm] + GDP [cytoplasm] + PAS_FragB_0071 [Golgi] | several | - | - | -
PAS FragB 0071 mature GLER COPI formation Arf1p Gea2p Rer1p Erd2p Cop1p Sec26p Sec27p Sec21p Ret2p Sec28p Ret3p | 2 H2O [cytoplasm] + 2 GTP [cytoplasm] + PAS_FragB_0071_mature [Golgi] -> 2 H+ [cytoplasm] + 2 Phosphate [cytoplasm] + 2 GDP [cytoplasm] + PAS_FragB_0071_mature_COPI_G1 [cytoplasm] | several | - | - | -
PAS FragB 0071 mature GLER COPI uncoating and fission Rer1p Ret2p Cop1p Sec27p Sec21p Bet1p | PAS_FragB_0071_mature_COPI_G1 [cytoplasm] -> PAS_FragB_0071_mature [endoplasmic reticulum] | several | - | - | -
PAS_FragB_0071_mature_GLER3_final demand | PAS_FragB_0071_mature [endoplasmic reticulum] -> PAS_FragB_0071_folding [endoplasmic reticulum membrane] | several | - | - | -
sec_GPIR_complex_formation | PAS_FragB_0071_folding [endoplasmic reticulum membrane] + PAS_chr4_0261_folding [endoplasmic reticulum] + PAS_chr2-1_0417_folding [endoplasmic reticulum membrane] + PAS_chr3_0475_folding [endoplasmic reticulum membrane] + PAS_chr2-2_0427_folding [endoplasmic reticulum membrane] -> sec_GPIR_complex [endoplasmic reticulum membrane] | several | - | - | -
PAS_chr1-1_0011_Post_translation_PSTA_sec_BIP_NEFS_complex | 13 H2O [cytoplasm] + 13 ATP [cytoplasm] + PAS_chr1-1_0011_translocate_3 [cytoplasm] -> 13 H+ [cytoplasm] + 13 Phosphate [cytoplasm] + 13 ADP [cytoplasm] + PAS_chr1-1_0011 [endoplasmic reticulum] | several | - | - | -
PAS_chr1-1_0011_Signal peptidase | H2O [cytoplasm] + PAS_chr1-1_0011_translocate_3 [cytoplasm] -> PAS_chr1-1_0011 [endoplasmic reticulum] + PAS_chr1-1_0011_sp [endoplasmic reticulum] | several | - | - | -
PAS_chr1-1_0011_export sp to cytosol | PAS_chr1-1_0011_sp [endoplasmic reticulum] -> PAS_chr1-1_0011_sp [cytoplasm] | several | - | - | -
PAS_chr1-1_0011_DSB_Survaliancecplx formation of misfoled protein_Yos9p_Hrd1p_Hrd3p | 8 Ubiquitin_for_Transfer [cytoplasm] + PAS_chr1-1_0011_DSB_misf_G5 [endoplasmic reticulum] -> 8 Ubiquitin [cytoplasm] + PAS_chr1-1_0011_DSB_misf_G6 [cytoplasm] | several | - | - | -
PAS_chr1-1_0011_DSB_COPII_common_ERGLA_Sec12p_Sar1p_Sec23p_Sec24p_Erv29p COPII formation | PAS_chr1-1_0011_DSB_COP_coated [endoplasmic reticulum] -> PAS_chr1-1_0011_DSB_COP_coated [cytoplasm] | several | - | - | -
PAS_chr1-1_0011_DSB_COPII_common_ERGLA_Ypt1p_Uso1p_Bet3p_Bet5p_Trs20p_Trs23p_Trs31p_Trs33p COPII fusion | H2O [cytoplasm] + GTP [cytoplasm] + PAS_chr1-1_0011_DSB_COP_coated [cytoplasm] -> H+ [cytoplasm] + Phosphate [cytoplasm] + GDP [cytoplasm] + PAS_chr1-1_0011_DSB [Golgi] | several | - | - | -
PAS chr1-1 0011 DSB mature GLER COPI formation Arf1p Gea2p Rer1p Erd2p Cop1p Sec26p Sec27p Sec21p Ret2p Sec28p Ret3p | 2 H2O [cytoplasm] + 2 GTP [cytoplasm] + PAS_chr1-1_0011_DSB_mature [Golgi] -> 2 H+ [cytoplasm] + 2 Phosphate [cytoplasm] + 2 GDP [cytoplasm] + PAS_chr1-1_0011_DSB_mature_COPI_G1 [cytoplasm] | several | - | - | -
PAS chr1-1 0011 DSB mature GLER COPI uncoating and fission Rer1p Ret2p Cop1p Sec27p Sec21p Bet1p | PAS_chr1-1_0011_DSB_mature_COPI_G1 [cytoplasm] -> PAS_chr1-1_0011_mature [endoplasmic reticulum] | several | - | - | -
PAS_chr1-1_0011_DSB_mature_GLER3_final demand | PAS_chr1-1_0011_mature [endoplasmic reticulum] -> PAS_chr1-1_0011_folding [endoplasmic reticulum membrane] | several | - | - | -
sec_PDI1_ERV2_Ero1p_complex_formation | PAS_chr4_0844_folding [endoplasmic reticulum] + PAS_chr3_0338_folding [endoplasmic reticulum membrane] + PAS_chr1-1_0011_folding [endoplasmic reticulum membrane] -> sec_PDI1_ERV2_Ero1p_complex [endoplasmic reticulum] | several | - | - | -
sec_pdi1p_ero1p_complex_formation | PAS_chr4_0844_folding [endoplasmic reticulum] + PAS_chr1-1_0011_folding [endoplasmic reticulum membrane] -> sec_pdi1p_ero1p_complex [endoplasmic reticulum] | several | - | - | -
PAS_chr1-1_0023_Post_translation_PSTA_sec_BIP_NEFS_complex | 2 H2O [cytoplasm] + 2 ATP [cytoplasm] + PAS_chr1-1_0023_translocate_3 [cytoplasm] -> 2 H+ [cytoplasm] + 2 Phosphate [cytoplasm] + 2 ADP [cytoplasm] + PAS_chr1-1_0023 [endoplasmic reticulum] | several | - | - | -
PAS_chr1-1_0023_Signal peptidase | H2O [cytoplasm] + PAS_chr1-1_0023_translocate_3 [cytoplasm] -> PAS_chr1-1_0023 [endoplasmic reticulum] + PAS_chr1-1_0023_sp [endoplasmic reticulum] | several | - | - | -
PAS_chr1-1_0023_export sp to cytosol | PAS_chr1-1_0023_sp [endoplasmic reticulum] -> PAS_chr1-1_0023_sp [cytoplasm] | several | - | - | -
PAS_chr1-1_0023_ERADM_sec_Sbh1p_Sss1p_Ssh1p_Cdc48p_Ubx2p_Ufd1p_Npl4p_complex | 8 Ubiquitin_for_Transfer [cytoplasm] + PAS_chr1-1_0023_misf_G5 [endoplasmic reticulum] -> 8 Ubiquitin [cytoplasm] + PAS_chr1-1_0023_misf_G6 [cytoplasm] | several | - | - | -
PAS_chr1-1_0023_COPII_common_ERGLA_Sec12p_Sar1p_Sec23p_Sec24p_Erv29p COPII formation | PAS_chr1-1_0023_COP_coated [endoplasmic reticulum] -> PAS_chr1-1_0023_COP_coated [cytoplasm] | several | - | - | -
PAS_chr1-1_0023_COPII_common_ERGLA_Ypt1p_Uso1p_bug1p_Bet3p_Bet5p_Trs20p_Trs23p_Trs31p_Trs33p COPII fusion | H2O [cytoplasm] + GTP [cytoplasm] + PAS_chr1-1_0023_COP_coated [cytoplasm] -> H+ [cytoplasm] + Phosphate [cytoplasm] + GDP [cytoplasm] + PAS_chr1-1_0023 [Golgi] | several | - | - | -
PAS chr1-1 0023 mature GLER COPI formation Arf1p Gea2p Rer1p Erd2p Cop1p Sec26p Sec27p Sec21p Ret2p Sec28p Ret3p | 2 H2O [cytoplasm] + 2 GTP [cytoplasm] + PAS_chr1-1_0023_mature [Golgi] -> 2 H+ [cytoplasm] + 2 Phosphate [cytoplasm] + 2 GDP [cytoplasm] + PAS_chr1-1_0023_mature_COPI_G1 [cytoplasm] | several | - | - | -
PAS chr1-1 0023 mature GLER COPI uncoating and fission Rer1p Ret2p Cop1p Sec27p Sec21p Bet1p | PAS_chr1-1_0023_mature_COPI_G1 [cytoplasm] -> PAS_chr1-1_0023_mature [endoplasmic reticulum] | several | - | - | -
PAS_chr1-1_0023_mature_GLER3_final demand | PAS_chr1-1_0023_mature [endoplasmic reticulum] -> PAS_chr1-1_0023_folding [endoplasmic reticulum membrane] | several | - | - | -
sec_SEC61SEC63C_complex_formation | PAS_chr2-2_0210_folding [endoplasmic reticulum membrane] + PAS_chr1-3_0202_folding [endoplasmic reticulum membrane] + PAS_chr1-1_0023_folding [endoplasmic reticulum membrane] + PAS_chr2-1_0433_folding [endoplasmic reticulum membrane] + PAS_chr3_1014_folding [endoplasmic reticulum membrane] + PAS_chr4_0395_folding [endoplasmic reticulum membrane] + PAS_chr2-1_0448_folding [cytoplasm] -> sec_SEC61SEC63C_complex [endoplasmic reticulum membrane] | several | - | - | -
sec_Sbh1p_Sss1p_Ssh1p_Cdc48p_Ubx2p_Ufd1p_Npl4p_complex_formation | PAS_FragD_0026_folding [cytoplasm] + PAS_chr2-2_0210_folding [endoplasmic reticulum membrane] + PAS_chr1-1_0023_folding [endoplasmic reticulum membrane] + PAS_chr1-4_0629_folding [endoplasmic reticulum membrane] + PAS_chr1-1_0084_folding [endoplasmic reticulum membrane] + PAS_chr1-1_0367_folding [cytoplasm] + AT250_GQ_6801396_folding [nucleus] -> sec_Sbh1p_Sss1p_Ssh1p_Cdc48p_Ubx2p_Ufd1p_Npl4p_complex [endoplasmic reticulum membrane] | several | - | - | -
PAS_chr1-1_0035_Post_translation_PSTA_sec_BIP_NEFS_complex | 18 H2O [cytoplasm] + 18 ATP [cytoplasm] + PAS_chr1-1_0035_translocate_3 [cytoplasm] -> 18 H+ [cytoplasm] + 18 Phosphate [cytoplasm] + 18 ADP [cytoplasm] + PAS_chr1-1_0035 [endoplasmic reticulum] | several | - | - | -
PAS_chr1-1_0035_Signal peptidase | H2O [cytoplasm] + PAS_chr1-1_0035_translocate_3 [cytoplasm] -> PAS_chr1-1_0035 [endoplasmic reticulum] + PAS_chr1-1_0035_sp [endoplasmic reticulum] | several | - | - | -
PAS_chr1-1_0035_export sp to cytosol | PAS_chr1-1_0035_sp [endoplasmic reticulum] -> PAS_chr1-1_0035_sp [cytoplasm] | several | - | - | -
PAS_chr1-1_0035_Survaliancecplx formation of misfoled protein_Yos9p_Hrd1p_Hrd3p | 8 Ubiquitin_for_Transfer [cytoplasm] + PAS_chr1-1_0035_misf_G5 [endoplasmic reticulum] -> 8 Ubiquitin [cytoplasm] + PAS_chr1-1_0035_misf_G6 [cytoplasm] | several | - | - | -
PAS_chr1-1_0035_COPII_common_ERGLA_Sec12p_Sar1p_Sec23p_Sec24p_Erv29p COPII formation | PAS_chr1-1_0035_COP_coated [endoplasmic reticulum] -> PAS_chr1-1_0035_COP_coated [cytoplasm] | several | - | - | -
PAS_chr1-1_0035_COPII_common_ERGLA_Ypt1p_Uso1p_Bet3p_Bet5p_Trs20p_Trs23p_Trs31p_Trs33p COPII fusion | H2O [cytoplasm] + GTP [cytoplasm] + PAS_chr1-1_0035_COP_coated [cytoplasm] -> H+ [cytoplasm] + Phosphate [cytoplasm] + GDP [cytoplasm] + PAS_chr1-1_0035 [Golgi] | several | - | - | -
PAS chr1-1 0035 mature transportFromGolgiToOthercompartment | PAS_chr1-1_0035_mature [Golgi] -> PAS_chr1-1_0035_folding [cytoplasm] | several | - | - | -
sec_Rer1p_Ret2p_Cop1p_Sec27p_Sec21p_Bet1p_complex_formation | PAS_chr1-3_0161_folding [endoplasmic reticulum membrane] + PAS_chr1-3_0236_folding [endoplasmic reticulum membrane] + PAS_chr1-1_0294_folding [cytoplasm] + PAS_chr1-1_0181_folding [cytoplasm] + PAS_chr4_0225_folding [cytoplasm] + PAS_chr1-1_0035_folding [cytoplasm] -> sec_Rer1p_Ret2p_Cop1p_Sec27p_Sec21p_Bet1p_complex [Golgi membrane] | several | - | - | -
PAS_chr1-1_0084_Post_translation_PSTA_sec_BIP_NEFS_complex | 13 H2O [cytoplasm] + 13 ATP [cytoplasm] + PAS_chr1-1_0084_translocate_3 [cytoplasm] -> 13 H+ [cytoplasm] + 13 Phosphate [cytoplasm] + 13 ADP [cytoplasm] + PAS_chr1-1_0084 [endoplasmic reticulum] | several | - | - | -
PAS_chr1-1_0084_Signal peptidase | H2O [cytoplasm] + PAS_chr1-1_0084_translocate_3 [cytoplasm] -> PAS_chr1-1_0084 [endoplasmic reticulum] + PAS_chr1-1_0084_sp [endoplasmic reticulum] | several | - | - | -
PAS_chr1-1_0084_export sp to cytosol | PAS_chr1-1_0084_sp [endoplasmic reticulum] -> PAS_chr1-1_0084_sp [cytoplasm] | several | - | - | -
PAS chr1-1 0084 OG M1 ERADM sec Sbh1p Sss1p Ssh1p Cdc48p Ubx2p Ufd1p Npl4p complex | 8 Ubiquitin_for_Transfer [cytoplasm] + PAS_chr1-1_0084_OG_M1_misf_G5 [endoplasmic reticulum] -> 8 Ubiquitin [cytoplasm] + PAS_chr1-1_0084_OG_M1_misf_G6 [cytoplasm] | several | - | - | -
PAS chr1-1 0084 OG M1 ERAD sec Dsk2p Rad23p Png1p Uba1p complex | PAS_chr1-1_0084_OG_M1_misf_G6 [cytoplasm] -> 2 D-Mannose [endoplasmic reticulum] + PAS_chr1-1_0084_misfolding [cytoplasm] | several | - | - | -
PAS_chr1-1_0084_OG_M1_COPII_common_ERGLA_Sec12p_Sar1p_Sec23p_Sec24p_Erv29p COPII formation | PAS_chr1-1_0084_OG_M1_COP_coated [endoplasmic reticulum] -> PAS_chr1-1_0084_OG_M1_COP_coated [cytoplasm] | several | - | - | -
PAS_chr1-1_0084_OG_M1_COPII_common_ERGLA_Ypt1p_Uso1p_bug1p_Bet3p_Bet5p_Trs20p_Trs23p_Trs31p_Trs33p COPII fusion | H2O [cytoplasm] + GTP [cytoplasm] + PAS_chr1-1_0084_OG_M1_COP_coated [cytoplasm] -> H+ [cytoplasm] + Phosphate [cytoplasm] + GDP [cytoplasm] + PAS_chr1-1_0084_OG_M1 [Golgi] | several | - | - | -
PAS chr1-1 0084 OG M1 GOG G1 mature GLER COPI formation Arf1p Gea2p Rer1p Erd2p Cop1p Sec26p Sec27p Sec21p Ret2p Sec28p Ret3p | 2 H2O [cytoplasm] + 2 GTP [cytoplasm] + PAS_chr1-1_0084_OG_M1_GOG_G1_mature [Golgi] -> 2 H+ [cytoplasm] + 2 Phosphate [cytoplasm] + 2 GDP [cytoplasm] + PAS_chr1-1_0084_OG_M1_GOG_G1_mature_COPI_G1 [cytoplasm] | several | - | - | -
PAS chr1-1 0084 OG M1 GOG G1 mature GLER COPI uncoating and fission Rer1p Ret2p Cop1p Sec27p Sec21p Bet1p | PAS_chr1-1_0084_OG_M1_GOG_G1_mature_COPI_G1 [cytoplasm] -> PAS_chr1-1_0084_mature [endoplasmic reticulum] | several | - | - | -
PAS_chr1-1_0084_OG_M1_GOG_G1_mature_GLER3_final demand | PAS_chr1-1_0084_mature [endoplasmic reticulum] -> PAS_chr1-1_0084_folding [endoplasmic reticulum membrane] | several | - | - | -
PAS_chr1-1_0123_Post_translation_PSTA_sec_BIP_NEFS_complex | 24 H2O [cytoplasm] + 24 ATP [cytoplasm] + PAS_chr1-1_0123_translocate_3 [cytoplasm] -> 24 H+ [cytoplasm] + 24 Phosphate [cytoplasm] + 24 ADP [cytoplasm] + PAS_chr1-1_0123 [endoplasmic reticulum] | several | - | - | -
PAS_chr1-1_0123_Signal peptidase | H2O [cytoplasm] + PAS_chr1-1_0123_translocate_3 [cytoplasm] -> PAS_chr1-1_0123 [endoplasmic reticulum] + PAS_chr1-1_0123_sp [endoplasmic reticulum] | several | - | - | -
PAS_chr1-1_0123_export sp to cytosol | PAS_chr1-1_0123_sp [endoplasmic reticulum] -> PAS_chr1-1_0123_sp [cytoplasm] | several | - | - | -
PAS chr1-1 0123 OG M1 M9 ERADM sec Sbh1p Sss1p Ssh1p Cdc48p Ubx2p Ufd1p Npl4p complex | 8 Ubiquitin_for_Transfer [cytoplasm] + PAS_chr1-1_0123_OG_M1_M9_misf_G5 [endoplasmic reticulum] -> 8 Ubiquitin [cytoplasm] + PAS_chr1-1_0123_OG_M1_M9_misf_G6 [cytoplasm] | several | - | - | -
PAS chr1-1 0123 OG M1 M9 ERAD sec Dsk2p Rad23p Png1p Uba1p complex | PAS_chr1-1_0123_OG_M1_M9_misf_G6 [cytoplasm] -> 4 N-Acetyl-D-glucosamine 1-phosphate [cytoplasm] + 15 D-Mannose [endoplasmic reticulum] + PAS_chr1-1_0123_misfolding [cytoplasm] | several | - | - | -
PAS_chr1-1_0123_OG_M1_M8_COPII_common_ERGLA_Sec12p_Sar1p_Sec23p_Sec24p_Erv29p COPII formation | PAS_chr1-1_0123_OG_M1_M8_COP_coated [endoplasmic reticulum] -> PAS_chr1-1_0123_OG_M1_M8_COP_coated [cytoplasm] | several | - | - | -
PAS_chr1-1_0123_OG_M1_M8_COPII_common_ERGLA_Ypt1p_Uso1p_bug1p_Bet3p_Bet5p_Trs20p_Trs23p_Trs31p_Trs33p COPII fusion | H2O [cytoplasm] + GTP [cytoplasm] + PAS_chr1-1_0123_OG_M1_M8_COP_coated [cytoplasm] -> H+ [cytoplasm] + Phosphate [cytoplasm] + GDP [cytoplasm] + PAS_chr1-1_0123_OG_M1_M8 [Golgi] | several | - | - | -
PAS chr1-1 0123 OG M1 M8 GNG G4 GOG G1 mature GLER COPI formation Arf1p Gea2p Rer1p Erd2p Cop1p Sec26p Sec27p Sec21p Ret2p Sec28p Ret3p | 2 H2O [cytoplasm] + 2 GTP [cytoplasm] + PAS_chr1-1_0123_OG_M1_M8_GNG_G4_GOG_G1_mature [Golgi] -> 2 H+ [cytoplasm] + 2 Phosphate [cytoplasm] + 2 GDP [cytoplasm] + PAS_chr1-1_0123_OG_M1_M8_GNG_G4_GOG_G1_mature_COPI_G1 [cytoplasm] | several | - | - | -
PAS chr1-1 0123 OG M1 M8 GNG G4 GOG G1 mature GLER COPI uncoating and fission Rer1p Ret2p Cop1p Sec27p Sec21p Bet1p | PAS_chr1-1_0123_OG_M1_M8_GNG_G4_GOG_G1_mature_COPI_G1 [cytoplasm] -> PAS_chr1-1_0123_mature [endoplasmic reticulum] | several | - | - | -
PAS_chr1-1_0123_OG_M1_M8_GNG_G4_GOG_G1_mature_GLER3_final demand | PAS_chr1-1_0123_mature [endoplasmic reticulum] -> PAS_chr1-1_0123_folding [endoplasmic reticulum membrane] | several | - | - | -
PAS_chr1-1_0237 Signal peptidase | H2O [cytoplasm] + PAS_chr1-1_0237_translocate_3 [cytoplasm] -> PAS_chr1-1_0237 [endoplasmic reticulum] + PAS_chr1-1_0237_sp [endoplasmic reticulum] | several | - | - | -
PAS_chr1-1_0237_export sp to cytosol | PAS_chr1-1_0237_sp [endoplasmic reticulum] -> PAS_chr1-1_0237_sp [cytoplasm] | several | - | - | -
PAS_chr1-1_0237_Survaliancecplx formation of misfoled protein_Yos9p_Hrd1p_Hrd3p | 8 Ubiquitin_for_Transfer [cytoplasm] + PAS_chr1-1_0237_misf_G5 [endoplasmic reticulum] -> 8 Ubiquitin [cytoplasm] + PAS_chr1-1_0237_misf_G6 [cytoplasm] | several | - | - | -
PAS_chr1-1_0237_COPII_common_ERGLA_Sec12p_Sar1p_Sec23p_Sec24p_Erv29p COPII formation | PAS_chr1-1_0237_COP_coated [endoplasmic reticulum] -> PAS_chr1-1_0237_COP_coated [cytoplasm] | several | - | - | -
PAS_chr1-1_0237_COPII_common_ERGLA_Ypt1p_Uso1p_Bet3p_Bet5p_Trs20p_Trs23p_Trs31p_Trs33p COPII fusion | H2O [cytoplasm] + GTP [cytoplasm] + PAS_chr1-1_0237_COP_coated [cytoplasm] -> H+ [cytoplasm] + Phosphate [cytoplasm] + GDP [cytoplasm] + PAS_chr1-1_0237 [Golgi] | several | - | - | -
PAS chr1-1 0237 mature GLER COPI formation Arf1p Gea2p Rer1p Erd2p Cop1p Sec26p Sec27p Sec21p Ret2p Sec28p Ret3p | 2 H2O [cytoplasm] + 2 GTP [cytoplasm] + PAS_chr1-1_0237_mature [Golgi] -> 2 H+ [cytoplasm] + 2 Phosphate [cytoplasm] + 2 GDP [cytoplasm] + PAS_chr1-1_0237_mature_COPI_G1 [cytoplasm] | several | - | - | -
PAS chr1-1 0237 mature GLER COPI uncoating and fission Rer1p Ret2p Cop1p Sec27p Sec21p Bet1p | PAS_chr1-1_0237_mature_COPI_G1 [cytoplasm] -> PAS_chr1-1_0237_mature [endoplasmic reticulum] | several | - | - | -
PAS_chr1-1_0437_Post_translation_PSTA_sec_BIP_NEFS_complex | 6 H2O [cytoplasm] + 6 ATP [cytoplasm] + PAS_chr1-1_0437_translocate_3 [cytoplasm] -> 6 H+ [cytoplasm] + 6 Phosphate [cytoplasm] + 6 ADP [cytoplasm] + PAS_chr1-1_0437 [endoplasmic reticulum] | several | - | - | -
PAS_chr1-1_0437_Signal peptidase | H2O [cytoplasm] + PAS_chr1-1_0437_translocate_3 [cytoplasm] -> PAS_chr1-1_0437 [endoplasmic reticulum] + PAS_chr1-1_0437_sp [endoplasmic reticulum] | several | - | - | -
PAS_chr1-1_0437_export sp to cytosol | PAS_chr1-1_0437_sp [endoplasmic reticulum] -> PAS_chr1-1_0437_sp [cytoplasm] | several | - | - | -
PAS chr1-1 0437 GPI G6 ERADM sec Sbh1p Sss1p Ssh1p Cdc48p Ubx2p Ufd1p Npl4p complex | 8 Ubiquitin_for_Transfer [cytoplasm] + PAS_chr1-1_0437_GPI_G6_misf_G5 [endoplasmic reticulum] -> 8 Ubiquitin [cytoplasm] + PAS_chr1-1_0437_GPI_G6_misf_G6 [cytoplasm] | several | - | - | -
PAS_chr1-1_0437_GPI_G6_COPII_GPI_ERGLB_Sec13p_Sec31p_Sec16p_Sed4p_Sec5p_Sec17p COPII formation | PAS_chr1-1_0437_GPI_G6_GPI_G1_COP [endoplasmic reticulum] -> PAS_chr1-1_0437_GPI_G6_GPI_G2_COP [cytoplasm] | several | - | - | -
PAS_chr1-1_0437_GPI_G6_COPII_GPI_ERGLB_Ypt1p_Uso1p_Bet3p_Bet5p_Trs20p_Trs23p_Trs31p_Trs33p_complex COPII fusion | H2O [cytoplasm] + GTP [cytoplasm] + PAS_chr1-1_0437_GPI_G6_GPI_G2_COP [cytoplasm] -> H+ [cytoplasm] + Phosphate [cytoplasm] + GDP [cytoplasm] + PAS_chr1-1_0437_GPI_G6 [Golgi] | several | - | - | -
PAS chr1-1 0437 GPI G6 mature GLER COPI formation Arf1p Gea2p Rer1p Erd2p Cop1p Sec26p Sec27p Sec21p Ret2p Sec28p Ret3p | 2 H2O [cytoplasm] + 2 GTP [cytoplasm] + PAS_chr1-1_0437_GPI_G6_mature [Golgi] -> 2 H+ [cytoplasm] + 2 Phosphate [cytoplasm] + 2 GDP [cytoplasm] + PAS_chr1-1_0437_GPI_G6_mature_COPI_G1 [cytoplasm] | several | - | - | -
PAS chr1-1 0437 GPI G6 mature GLER COPI uncoating and fission Rer1p Ret2p Cop1p Sec27p Sec21p Bet1p | PAS_chr1-1_0437_GPI_G6_mature_COPI_G1 [cytoplasm] -> PAS_chr1-1_0437_mature [endoplasmic reticulum] | several | - | - | -
PAS_chr1-1_0437_GPI_G6_mature_GLER3_final demand | PAS_chr1-1_0437_mature [endoplasmic reticulum] -> PAS_chr1-1_0437_folding [endoplasmic reticulum membrane] | several | - | - | -
sec_Ubc6p_Ubc7p_Yos9p_Hrd1p_Hrd3p_Der1p_Usa1p_complex_formation | PAS_chr1-1_0437_folding [endoplasmic reticulum membrane] + PAS_chr3_0924_folding [cytoplasm] + PAS_chr3_0343_folding [endoplasmic reticulum membrane] + PAS_chr3_1018_folding [endoplasmic reticulum membrane] + PAS_chr4_0156_folding [endoplasmic reticulum membrane] + PAS_chr2-1_0546_folding [endoplasmic reticulum membrane] + PAS_chr2-2_0475_folding [endoplasmic reticulum] -> sec_Ubc6p_Ubc7p_Yos9p_Hrd1p_Hrd3p_Der1p_Usa1p_complex [endoplasmic reticulum membrane] | several | - | - | -
sec_Ubc6p_Ubc7p_Doa10p_complex_formation | PAS_chr1-1_0437_folding [endoplasmic reticulum membrane] + PAS_chr3_0924_folding [cytoplasm] + PAS_chr3_0538_folding [nucleus] -> sec_Ubc6p_Ubc7p_Doa10p_complex [endoplasmic reticulum membrane] | several | - | - | -
sec_Ubc6p_Ubc7p_Hrd1p_Hrd3p_Der1p_complex_formation | PAS_chr1-1_0437_folding [endoplasmic reticulum membrane] + PAS_chr3_0924_folding [cytoplasm] + PAS_chr3_1018_folding [endoplasmic reticulum membrane] + PAS_chr4_0156_folding [endoplasmic reticulum membrane] + PAS_chr2-1_0546_folding [endoplasmic reticulum membrane] -> sec_Ubc6p_Ubc7p_Hrd1p_Hrd3p_Der1p_complex [endoplasmic reticulum membrane] | several | - | - | -
PAS_chr1-1_0491_Post_translation_PSTA_sec_BIP_NEFS_complex | 3 H2O [cytoplasm] + 3 ATP [cytoplasm] + PAS_chr1-1_0491_translocate_3 [cytoplasm] -> 3 H+ [cytoplasm] + 3 Phosphate [cytoplasm] + 3 ADP [cytoplasm] + PAS_chr1-1_0491 [endoplasmic reticulum] | several | - | - | -
PAS_chr1-1_0491_Signal peptidase | H2O [cytoplasm] + PAS_chr1-1_0491_translocate_3 [cytoplasm] -> PAS_chr1-1_0491 [endoplasmic reticulum] + PAS_chr1-1_0491_sp [endoplasmic reticulum] | several | - | - | -
PAS_chr1-1_0491_export sp to cytosol | PAS_chr1-1_0491_sp [endoplasmic reticulum] -> PAS_chr1-1_0491_sp [cytoplasm] | several | - | - | -
PAS chr1-1 0491 OG M1 ERADM sec Sbh1p Sss1p Ssh1p Cdc48p Ubx2p Ufd1p Npl4p complex | 8 Ubiquitin_for_Transfer [cytoplasm] + PAS_chr1-1_0491_OG_M1_misf_G5 [endoplasmic reticulum] -> 8 Ubiquitin [cytoplasm] + PAS_chr1-1_0491_OG_M1_misf_G6 [cytoplasm] | several | - | - | -
PAS chr1-1 0491 OG M1 ERAD sec Dsk2p Rad23p Png1p Uba1p complex | PAS_chr1-1_0491_OG_M1_misf_G6 [cytoplasm] -> D-Mannose [endoplasmic reticulum] + PAS_chr1-1_0491_misfolding [cytoplasm] | several | - | - | -
PAS_chr1-1_0491_OG_M1_COPII_common_ERGLA_Sec12p_Sar1p_Sec23p_Sec24p_Erv29p COPII formation | PAS_chr1-1_0491_OG_M1_COP_coated [endoplasmic reticulum] -> PAS_chr1-1_0491_OG_M1_COP_coated [cytoplasm] | several | - | - | -
PAS_chr1-1_0491_OG_M1_COPII_common_ERGLA_Ypt1p_Uso1p_bug1p_Bet3p_Bet5p_Trs20p_Trs23p_Trs31p_Trs33p COPII fusion | H2O [cytoplasm] + GTP [cytoplasm] + PAS_chr1-1_0491_OG_M1_COP_coated [cytoplasm] -> H+ [cytoplasm] + Phosphate [cytoplasm] + GDP [cytoplasm] + PAS_chr1-1_0491_OG_M1 [Golgi] | several | - | - | -
PAS chr1-1 0491 OG M1 GOG G1 mature GLER COPI formation Arf1p Gea2p Rer1p Erd2p Cop1p Sec26p Sec27p Sec21p Ret2p Sec28p Ret3p | 2 H2O [cytoplasm] + 2 GTP [cytoplasm] + PAS_chr1-1_0491_OG_M1_GOG_G1_mature [Golgi] -> 2 H+ [cytoplasm] + 2 Phosphate [cytoplasm] + 2 GDP [cytoplasm] + PAS_chr1-1_0491_OG_M1_GOG_G1_mature_COPI_G1 [cytoplasm] | several | - | - | -
PAS chr1-1 0491 OG M1 GOG G1 mature GLER COPI uncoating and fission Rer1p Ret2p Cop1p Sec27p Sec21p Bet1p | PAS_chr1-1_0491_OG_M1_GOG_G1_mature_COPI_G1 [cytoplasm] -> PAS_chr1-1_0491_mature [endoplasmic reticulum] | several | - | - | -
PAS_chr1-1_0491_OG_M1_GOG_G1_mature_GLER3_final demand | PAS_chr1-1_0491_mature [endoplasmic reticulum] -> PAS_chr1-1_0491_folding [endoplasmic reticulum membrane] | several | - | - | -
PAS_chr1-3_0080_Post_translation_PSTA_sec_BIP_NEFS_complex | 5 H2O [cytoplasm] + 5 ATP [cytoplasm] + PAS_chr1-3_0080_translocate_3 [cytoplasm] -> 5 H+ [cytoplasm] + 5 Phosphate [cytoplasm] + 5 ADP [cytoplasm] + PAS_chr1-3_0080 [endoplasmic reticulum] | several | - | - | -
PAS_chr1-3_0080_Signal peptidase | H2O [cytoplasm] + PAS_chr1-3_0080_translocate_3 [cytoplasm] -> PAS_chr1-3_0080 [endoplasmic reticulum] + PAS_chr1-3_0080_sp [endoplasmic reticulum] | several | - | - | -
PAS_chr1-3_0080_export sp to cytosol | PAS_chr1-3_0080_sp [endoplasmic reticulum] -> PAS_chr1-3_0080_sp [cytoplasm] | several | - | - | -
PAS_chr1-3_0080_Survaliancecplx formation of misfoled protein_Yos9p_Hrd1p_Hrd3p | 8 Ubiquitin_for_Transfer [cytoplasm] + PAS_chr1-3_0080_misf_G5 [endoplasmic reticulum] -> 8 Ubiquitin [cytoplasm] + PAS_chr1-3_0080_misf_G6 [cytoplasm] | several | - | - | -
PAS_chr1-3_0080_COPII_common_ERGLA_Sec12p_Sar1p_Sec23p_Sec24p_Erv29p COPII formation | PAS_chr1-3_0080_COP_coated [endoplasmic reticulum] -> PAS_chr1-3_0080_COP_coated [cytoplasm] | several | - | - | -
PAS_chr1-3_0080_COPII_common_ERGLA_Ypt1p_Uso1p_Bet3p_Bet5p_Trs20p_Trs23p_Trs31p_Trs33p COPII fusion | H2O [cytoplasm] + GTP [cytoplasm] + PAS_chr1-3_0080_COP_coated [cytoplasm] -> H+ [cytoplasm] + Phosphate [cytoplasm] + GDP [cytoplasm] + PAS_chr1-3_0080 [Golgi] | several | - | - | -
PAS_chr1-3_0091_Post_translation_PSTA_sec_BIP_NEFS_complex | 6 H2O [cytoplasm] + 6 ATP [cytoplasm] + PAS_chr1-3_0091_translocate_3 [cytoplasm] -> 6 H+ [cytoplasm] + 6 Phosphate [cytoplasm] + 6 ADP [cytoplasm] + PAS_chr1-3_0091 [endoplasmic reticulum] | several | - | - | -
PAS_chr1-3_0091_Signal peptidase | H2O [cytoplasm] + PAS_chr1-3_0091_translocate_3 [cytoplasm] -> PAS_chr1-3_0091 [endoplasmic reticulum] + PAS_chr1-3_0091_sp [endoplasmic reticulum] | several | - | - | -
PAS_chr1-3_0091_export sp to cytosol | PAS_chr1-3_0091_sp [endoplasmic reticulum] -> PAS_chr1-3_0091_sp [cytoplasm] | several | - | - | -
PAS_chr1-3_0091_M9_Survaliancecplx formation of misfoled protein_Yos9p_Hrd1p_Hrd3p | 8 Ubiquitin_for_Transfer [cytoplasm] + PAS_chr1-3_0091_M9_misf_G5 [endoplasmic reticulum] -> 8 Ubiquitin [cytoplasm] + PAS_chr1-3_0091_M9_misf_G6 [cytoplasm] | several | - | - | -
PAS chr1-3 0091 M9 ERAD sec Dsk2p Rad23p Png1p Uba1p complex | PAS_chr1-3_0091_M9_misf_G6 [cytoplasm] -> 4 N-Acetyl-D-glucosamine 1-phosphate [cytoplasm] + 14 D-Mannose [endoplasmic reticulum] + PAS_chr1-3_0091_misfolding [cytoplasm] | several | - | - | -
PAS_chr1-3_0091_M8_COPII_common_ERGLA_Sec12p_Sar1p_Sec23p_Sec24p_Erv29p COPII formation | PAS_chr1-3_0091_M8_COP_coated [endoplasmic reticulum] -> PAS_chr1-3_0091_M8_COP_coated [cytoplasm] | several | - | - | -
PAS_chr1-3_0091_M8_COPII_common_ERGLA_Ypt1p_Uso1p_Bet3p_Bet5p_Trs20p_Trs23p_Trs31p_Trs33p COPII fusion | H2O [cytoplasm] + GTP [cytoplasm] + PAS_chr1-3_0091_M8_COP_coated [cytoplasm] -> H+ [cytoplasm] + Phosphate [cytoplasm] + GDP [cytoplasm] + PAS_chr1-3_0091_M8 [Golgi] | several | - | - | -
PAS chr1-3 0091 M8 GNG G4 mature GLER COPI formation Arf1p Gea2p Rer1p Erd2p Cop1p Sec26p Sec27p Sec21p Ret2p Sec28p Ret3p | 2 H2O [cytoplasm] + 2 GTP [cytoplasm] + PAS_chr1-3_0091_M8_GNG_G4_mature [Golgi] -> 2 H+ [cytoplasm] + 2 Phosphate [cytoplasm] + 2 GDP [cytoplasm] + PAS_chr1-3_0091_M8_GNG_G4_mature_COPI_G1 [cytoplasm] | several | - | - | -
PAS chr1-3 0091 M8 GNG G4 mature GLER COPI uncoating and fission Rer1p Ret2p Cop1p Sec27p Sec21p Bet1p | PAS_chr1-3_0091_M8_GNG_G4_mature_COPI_G1 [cytoplasm] -> PAS_chr1-3_0091_mature [endoplasmic reticulum] | several | - | - | -
PAS_chr1-3_0161_Post_translation_PSTB_sec_Get1_Get2_complex | PAS_chr1-3_0161_translocate_2 [cytoplasm] -> PAS_chr1-3_0161 [endoplasmic reticulum] | several | - | - | -
PAS chr1-3 0161 GPI G6 M9 ERADM sec Sbh1p Sss1p Ssh1p Cdc48p Ubx2p Ufd1p Npl4p complex | 8 Ubiquitin_for_Transfer [cytoplasm] + PAS_chr1-3_0161_GPI_G6_M9_misf_G5 [endoplasmic reticulum] -> 8 Ubiquitin [cytoplasm] + PAS_chr1-3_0161_GPI_G6_M9_misf_G6 [cytoplasm] | several | - | - | -
PAS chr1-3 0161 GPI G6 M9 ERAD sec Dsk2p Rad23p Png1p Uba1p complex | PAS_chr1-3_0161_GPI_G6_M9_misf_G6 [cytoplasm] -> 2 N-Acetyl-D-glucosamine 1-phosphate [cytoplasm] + 7 D-Mannose [endoplasmic reticulum] + PAS_chr1-3_0161_misfolding [cytoplasm] | several | - | - | -
PAS_chr1-3_0161_GPI_G6_M8_COPII_GPI_ERGLB_Sec13p_Sec31p_Sec16p_Sed4p_Sec5p_Sec17p COPII formation | PAS_chr1-3_0161_GPI_G6_M8_GPI_G1_COP [endoplasmic reticulum] -> PAS_chr1-3_0161_GPI_G6_M8_GPI_G2_COP [cytoplasm] | several | - | - | -
PAS_chr1-3_0161_GPI_G6_M8_COPII_GPI_ERGLB_Ypt1p_Uso1p_Bet3p_Bet5p_Trs20p_Trs23p_Trs31p_Trs33p_complex COPII fusion | H2O [cytoplasm] + GTP [cytoplasm] + PAS_chr1-3_0161_GPI_G6_M8_GPI_G2_COP [cytoplasm] -> H+ [cytoplasm] + Phosphate [cytoplasm] + GDP [cytoplasm] + PAS_chr1-3_0161_GPI_G6_M8 [Golgi] | several | - | - | -
PAS chr1-3 0161 GPI G6 M8 GNG G4 mature GLER COPI formation Arf1p Gea2p Rer1p Erd2p Cop1p Sec26p Sec27p Sec21p Ret2p Sec28p Ret3p | 2 H2O [cytoplasm] + 2 GTP [cytoplasm] + PAS_chr1-3_0161_GPI_G6_M8_GNG_G4_mature [Golgi] -> 2 H+ [cytoplasm] + 2 Phosphate [cytoplasm] + 2 GDP [cytoplasm] + PAS_chr1-3_0161_GPI_G6_M8_GNG_G4_mature_COPI_G1 [cytoplasm] | several | - | - | -
PAS chr1-3 0161 GPI G6 M8 GNG G4 mature GLER COPI uncoating and fission Rer1p Ret2p Cop1p Sec27p Sec21p Bet1p | PAS_chr1-3_0161_GPI_G6_M8_GNG_G4_mature_COPI_G1 [cytoplasm] -> PAS_chr1-3_0161_mature [endoplasmic reticulum] | several | - | - | -
PAS_chr1-3_0161_GPI_G6_M8_GNG_G4_mature_GLER3_final demand | PAS_chr1-3_0161_mature [endoplasmic reticulum] -> PAS_chr1-3_0161_folding [endoplasmic reticulum membrane] | several | - | - | -
sec_Sec12p_Sar1p_Sec23p_Sec24p_Bet1p_Bos1p_complex_formation | PAS_chr4_0606_folding [endoplasmic reticulum membrane] + PAS_chr1-1_0180_folding [cytoplasm] + PAS_chr4_0600_folding [cytoplasm] + PAS_chr3_0614_folding [cytoplasm] + PAS_chr1-3_0161_folding [endoplasmic reticulum membrane] + PAS_chr2-2_0453_folding [Golgi membrane] -> sec_Sec12p_Sar1p_Sec23p_Sec24p_Bet1p_Bos1p_complex [endoplasmic reticulum membrane] | several | - | - | -
sec_Sec12p_Sar1p_Shl23p_Lst1p_Bet1p_Bos1p_complex_formation | PAS_chr4_0606_folding [endoplasmic reticulum membrane] + PAS_chr1-1_0180_folding [cytoplasm] + PAS_chr1-3_0161_folding [endoplasmic reticulum membrane] + PAS_chr2-2_0453_folding [Golgi membrane] + PAS_chr1-1_0048_folding [cytoplasm] + PAS_chr4_0484_folding [cytoplasm] -> sec_Sec12p_Sar1p_Shl23p_Lst1p_Bet1p_Bos1p_complex [endoplasmic reticulum membrane] | several | - | - | -
sec_Sec12p_Sar1p_Sec23p_Sec24p_Erv29p_Bet1p_Bos1p_complex_formation | PAS_chr4_0606_folding [endoplasmic reticulum membrane] + PAS_chr1-1_0180_folding [cytoplasm] + PAS_chr4_0600_folding [cytoplasm] + PAS_chr3_0614_folding [cytoplasm] + PAS_chr1-3_0161_folding [endoplasmic reticulum membrane] + PAS_chr2-2_0453_folding [Golgi membrane] + PAS_chr2-1_0287_folding [endoplasmic reticulum membrane] -> sec_Sec12p_Sar1p_Sec23p_Sec24p_Erv29p_Bet1p_Bos1p_complex [endoplasmic reticulum membrane] | several | - | - | -
sec_Sec12p_Sar1p_Shl23p_Lst1p_Erv29p_Bet1p_Bos1p_complex_formation | PAS_chr4_0606_folding [endoplasmic reticulum membrane] + PAS_chr1-1_0180_folding [cytoplasm] + PAS_chr1-3_0161_folding [endoplasmic reticulum membrane] + PAS_chr2-2_0453_folding [Golgi membrane] + PAS_chr1-1_0048_folding [cytoplasm] + PAS_chr4_0484_folding [cytoplasm] + PAS_chr2-1_0287_folding [endoplasmic reticulum membrane] -> sec_Sec12p_Sar1p_Shl23p_Lst1p_Erv29p_Bet1p_Bos1p_complex [endoplasmic reticulum membrane] | several | - | - | -
PAS_chr1-3_0202_Post_translation_PSTA_sec_BIP_NEFS_complex | 12 H2O [cytoplasm] + 12 ATP [cytoplasm] + PAS_chr1-3_0202_translocate_3 [cytoplasm] -> 12 H+ [cytoplasm] + 12 Phosphate [cytoplasm] + 12 ADP [cytoplasm] + PAS_chr1-3_0202 [endoplasmic reticulum] | several | - | - | -
PAS_chr1-3_0202_Signal peptidase | H2O [cytoplasm] + PAS_chr1-3_0202_translocate_3 [cytoplasm] -> PAS_chr1-3_0202 [endoplasmic reticulum] + PAS_chr1-3_0202_sp [endoplasmic reticulum] | several | - | - | -
PAS_chr1-3_0202_export sp to cytosol | PAS_chr1-3_0202_sp [endoplasmic reticulum] -> PAS_chr1-3_0202_sp [cytoplasm] | several | - | - | -
PAS chr1-3 0202 OG M1 ERADM sec Sbh1p Sss1p Ssh1p Cdc48p Ubx2p Ufd1p Npl4p complex | 8 Ubiquitin_for_Transfer [cytoplasm] + PAS_chr1-3_0202_OG_M1_misf_G5 [endoplasmic reticulum] -> 8 Ubiquitin [cytoplasm] + PAS_chr1-3_0202_OG_M1_misf_G6 [cytoplasm] | several | - | - | -
PAS chr1-3 0202 OG M1 ERAD sec Dsk2p Rad23p Png1p Uba1p complex | PAS_chr1-3_0202_OG_M1_misf_G6 [cytoplasm] -> D-Mannose [endoplasmic reticulum] + PAS_chr1-3_0202_misfolding [cytoplasm] | several | - | - | -
PAS_chr1-3_0202_OG_M1_COPII_common_ERGLA_Sec12p_Sar1p_Sec23p_Sec24p_Erv29p COPII formation | PAS_chr1-3_0202_OG_M1_COP_coated [endoplasmic reticulum] -> PAS_chr1-3_0202_OG_M1_COP_coated [cytoplasm] | several | - | - | -
PAS_chr1-3_0202_OG_M1_COPII_common_ERGLA_Ypt1p_Uso1p_bug1p_Bet3p_Bet5p_Trs20p_Trs23p_Trs31p_Trs33p COPII fusion | H2O [cytoplasm] + GTP [cytoplasm] + PAS_chr1-3_0202_OG_M1_COP_coated [cytoplasm] -> H+ [cytoplasm] + Phosphate [cytoplasm] + GDP [cytoplasm] + PAS_chr1-3_0202_OG_M1 [Golgi] | several | - | - | -
PAS chr1-3 0202 OG M1 GOG G1 mature GLER COPI formation Arf1p Gea2p Rer1p Erd2p Cop1p Sec26p Sec27p Sec21p Ret2p Sec28p Ret3p | 2 H2O [cytoplasm] + 2 GTP [cytoplasm] + PAS_chr1-3_0202_OG_M1_GOG_G1_mature [Golgi] -> 2 H+ [cytoplasm] + 2 Phosphate [cytoplasm] + 2 GDP [cytoplasm] + PAS_chr1-3_0202_OG_M1_GOG_G1_mature_COPI_G1 [cytoplasm] | several | - | - | -
PAS chr1-3 0202 OG M1 GOG G1 mature GLER COPI uncoating and fission Rer1p Ret2p Cop1p Sec27p Sec21p Bet1p | PAS_chr1-3_0202_OG_M1_GOG_G1_mature_COPI_G1 [cytoplasm] -> PAS_chr1-3_0202_mature [endoplasmic reticulum] | several | - | - | -
PAS_chr1-3_0202_OG_M1_GOG_G1_mature_GLER3_final demand | PAS_chr1-3_0202_mature [endoplasmic reticulum] -> PAS_chr1-3_0202_folding [endoplasmic reticulum membrane] | several | - | - | -
PAS_chr1-3_0209_Post_translation_PSTB_sec_Get1_Get2_complex | PAS_chr1-3_0209_translocate_2 [cytoplasm] -> PAS_chr1-3_0209 [endoplasmic reticulum] | several | - | - | -
PAS_chr1-3_0209_GPI_G6_Survaliancecplx formation of misfoled protein_Yos9p_Hrd1p_Hrd3p | 8 Ubiquitin_for_Transfer [cytoplasm] + PAS_chr1-3_0209_GPI_G6_misf_G5 [endoplasmic reticulum] -> 8 Ubiquitin [cytoplasm] + PAS_chr1-3_0209_GPI_G6_misf_G6 [cytoplasm] | several | - | - | -
PAS_chr1-3_0209_GPI_G6_COPII_GPI_ERGLB_Sec13p_Sec31p_Sec16p_Sed4p_Sec5p_Sec17p COPII formation | PAS_chr1-3_0209_GPI_G6_GPI_G1_COP [endoplasmic reticulum] -> PAS_chr1-3_0209_GPI_G6_GPI_G2_COP [cytoplasm] | several | - | - | -
PAS_chr1-3_0209_GPI_G6_COPII_GPI_ERGLB_Ypt1p_Uso1p_Bet3p_Bet5p_Trs20p_Trs23p_Trs31p_Trs33p_complex COPII fusion | H2O [cytoplasm] + GTP [cytoplasm] + PAS_chr1-3_0209_GPI_G6_GPI_G2_COP [cytoplasm] -> H+ [cytoplasm] + Phosphate [cytoplasm] + GDP [cytoplasm] + PAS_chr1-3_0209_GPI_G6 [Golgi] | several | - | - | -
PAS_chr1-3_0209_GPI_G6_mature_Direct vacuol transit pathway_Apl6p_Aps3p_Apm3p_Apl5p_Vam3p_Clc1p_Chc1p_Arf1p_Swa2p_Vps1p | 4 H2O [cytoplasm] + 4 GTP [cytoplasm] + PAS_chr1-3_0209_GPI_G6_mature [Golgi] -> 4 H+ [cytoplasm] + 4 Phosphate [cytoplasm] + 4 GDP [cytoplasm] + PAS_chr1-3_0209_folding [vacuolar membrane] | several | - | - | -
PAS_chr1-3_0236_Post_translation_PSTA_sec_BIP_NEFS_complex | 5 H2O [cytoplasm] + 5 ATP [cytoplasm] + PAS_chr1-3_0236_translocate_3 [cytoplasm] -> 5 H+ [cytoplasm] + 5 Phosphate [cytoplasm] + 5 ADP [cytoplasm] + PAS_chr1-3_0236 [endoplasmic reticulum] | several | - | - | -
PAS_chr1-3_0236_Signal peptidase | H2O [cytoplasm] + PAS_chr1-3_0236_translocate_3 [cytoplasm] -> PAS_chr1-3_0236 [endoplasmic reticulum] + PAS_chr1-3_0236_sp [endoplasmic reticulum] | several | - | - | -
PAS_chr1-3_0236_export sp to cytosol | PAS_chr1-3_0236_sp [endoplasmic reticulum] -> PAS_chr1-3_0236_sp [cytoplasm] | several | - | - | -
PAS chr1-3 0236 M9 ERADM sec Sbh1p Sss1p Ssh1p Cdc48p Ubx2p Ufd1p Npl4p complex | 8 Ubiquitin_for_Transfer [cytoplasm] + PAS_chr1-3_0236_M9_misf_G5 [endoplasmic reticulum] -> 8 Ubiquitin [cytoplasm] + PAS_chr1-3_0236_M9_misf_G6 [cytoplasm] | several | - | - | -
PAS chr1-3 0236 M9 ERAD sec Dsk2p Rad23p Png1p Uba1p complex | PAS_chr1-3_0236_M9_misf_G6 [cytoplasm] -> 2 N-Acetyl-D-glucosamine 1-phosphate [cytoplasm] + 7 D-Mannose [endoplasmic reticulum] + PAS_chr1-3_0236_misfolding [cytoplasm] | several | - | - | -
PAS_chr1-3_0236_M8_COPII_common_ERGLA_Sec12p_Sar1p_Sec23p_Sec24p_Erv29p COPII formation | PAS_chr1-3_0236_M8_COP_coated [endoplasmic reticulum] -> PAS_chr1-3_0236_M8_COP_coated [cytoplasm] | several | - | - | -
PAS_chr1-3_0236_M8_COPII_common_ERGLA_Ypt1p_Uso1p_bug1p_Bet3p_Bet5p_Trs20p_Trs23p_Trs31p_Trs33p COPII fusion | H2O [cytoplasm] + GTP [cytoplasm] + PAS_chr1-3_0236_M8_COP_coated [cytoplasm] -> H+ [cytoplasm] + Phosphate [cytoplasm] + GDP [cytoplasm] + PAS_chr1-3_0236_M8 [Golgi] | several | - | - | -